A KEGG organism pathway
Organism: Yersinia hibernica LC20 (Prokaryotes > Bacteria > Enterobacteria > Yersinia)
Derived from the reference map by orthology, which does not show that the pathway is active here.
Only part of this genome's gene assignments is listed here.

[Reaction sequence 1]
(1) L-Glutamate => gamma-L-Glutamyl-L-cysteine. ATP + L-Glutamate + L-Cysteine <=> ADP + Orthophosphate + gamma-L-Glutamyl-L-cysteine (R00894, EC 6.3.2.2). Catalysed by glutamate---cysteine ligase: gshA (LC20_04275).
(2) gamma-L-Glutamyl-L-cysteine => Glutathione. ATP + gamma-L-Glutamyl-L-cysteine + Glycine <=> ADP + Orthophosphate + Glutathione (R00497, EC 6.3.2.3). Catalysed by glutathione synthase: LC20_01010.

[Further reactions]
* 5-Oxoproline => L-Glutamate. ATP + 5-Oxoproline + 2 H2O <=> ADP + Orthophosphate + L-Glutamate (R00251, EC 3.5.2.9). Catalysed by 5-oxoprolinase (ATP-hydrolysing) subunit A: LC20_01671; 5-oxoprolinase (ATP-hydrolysing) subunit B: LC20_01669; 5-oxoprolinase (ATP-hydrolysing) subunit C: LC20_01670.
* NADPH + Glutathione disulfide => NADP+ + Glutathione. 2 Glutathione + NADP+ <=> Glutathione disulfide + NADPH + H+ (R00115, EC 1.8.1.7). Catalysed by glutathione reductase (NADPH): LC20_00162.
* Glutathione => Glutathione disulfide. Hydrogen peroxide + 2 Glutathione <=> Glutathione disulfide + 2 H2O (R00274, EC 1.11.1.9). Catalysed by glutathione peroxidase: LC20_02966.
* Cys-Gly => Glycine + L-Cysteine. Cys-Gly + H2O <=> L-Cysteine + Glycine (R00899, EC 3.4.11.1, 3.4.11.2, 3.4.11.23). Catalysed by leucyl aminopeptidase: LC20_04680; aminopeptidase N: LC20_03423; PepB aminopeptidase: LC20_04102.
* RX + Glutathione => R-S-Glutathione. RX + Glutathione <=> Halide + R-S-Glutathione (R03522, EC 2.5.1.18). Catalysed by glutathione S-transferase: LC20_00539, LC20_02889, LC20_03050, LC20_03566.
* R-S-Cysteinylglycine => S-Substituted L-cysteine + Glycine. R-S-Cysteinylglycine + H2O <=> S-Substituted L-cysteine + Glycine (R04951, EC 3.4.11.1, 3.4.11.2, 3.4.11.23). Catalysed by leucyl aminopeptidase: LC20_04680; aminopeptidase N: LC20_03423; PepB aminopeptidase: LC20_04102.
* Glutathione => Glutathione disulfide. 2 Glutathione + ROOH <=> Glutathione disulfide + H2O + ROH (R12578, EC 1.11.1.27). Catalysed by glutathione-dependent peroxiredoxin: LC20_05120.
* NADP+ => NADPH. Isocitrate + NADP+ <=> 2-Oxoglutarate + CO2 + NADPH + H+ (R00267, EC 1.1.1.42). Catalysed by isocitrate dehydrogenase: LC20_03306.
* NADP+ => NADPH. 6-Phospho-D-gluconate + NADP+ <=> D-Ribulose 5-phosphate + CO2 + NADPH + H+ (R01528, EC 1.1.1.44). Catalysed by 6-phosphogluconate dehydrogenase: LC20_01987.
* NADP+ => NADPH. beta-D-Glucose 6-phosphate + NADP+ <=> D-Glucono-1,5-lactone 6-phosphate + NADPH + H+ (R02736, EC 1.1.1.363, 1.1.1.49). Catalysed by glucose-6-phosphate 1-dehydrogenase: zwf (LC20_02456).
* L-Ornithine => Putrescine. L-Ornithine <=> Putrescine + CO2 (R00670, EC 4.1.1.17). Catalysed by ornithine decarboxylase: speF (LC20_01036), speF (LC20_04721).
* Putrescine => Spermidine. S-Adenosylmethioninamine + Putrescine <=> 5'-Methylthioadenosine + Spermidine (R01920, EC 2.5.1.16). Catalysed by spermidine synthase: LC20_04451.
* Cadaverine => Aminopropylcadaverine. S-Adenosylmethioninamine + Cadaverine <=> 5'-Methylthioadenosine + Aminopropylcadaverine (R08359, EC 2.5.1.16). Catalysed by spermidine synthase: LC20_04451.

The pathway described above: Glutathione metabolism - Yersinia hibernica LC20
KEGG pathway yel00480
Class: Metabolism > Metabolism of other amino acids

[Modules complete in this genome]
* Glutathione biosynthesis, glutamate => glutathione (M00118)
